A KEGG organism pathway
Organism: Anaplasma centrale (Prokaryotes > Bacteria > Alphaproteobacteria > Anaplasma)
Genes are placed on KEGG's reference pathway by orthology. The organism may not use every step.

[Reaction sequence 1]
Step 1: D-Fructose 6-phosphate + D-Glyceraldehyde 3-phosphate <=> D-Erythrose 4-phosphate + D-Xylulose 5-phosphate (R01067, EC 2.2.1.1). Catalysed by transketolase: tktA (ACIS_00488).
Step 2: D-Erythrose 4-phosphate + D-Fructose 6-phosphate <=> Sedoheptulose 7-phosphate + D-Glyceraldehyde 3-phosphate. Sedoheptulose 7-phosphate + D-Glyceraldehyde 3-phosphate <=> D-Erythrose 4-phosphate + D-Fructose 6-phosphate (R08575, EC 2.2.1.2). Catalysed by transaldolase: ACIS_00641.
Step 3: Sedoheptulose 7-phosphate + D-Glyceraldehyde 3-phosphate <=> D-Ribose 5-phosphate + D-Xylulose 5-phosphate (R01641, EC 2.2.1.1). Catalysed by transketolase: tktA.
Step 4: D-Xylulose 5-phosphate <=> D-Ribulose 5-phosphate. D-Ribulose 5-phosphate <=> D-Xylulose 5-phosphate (R01529, EC 5.1.3.1). Catalysed by ribulose-phosphate 3-epimerase: rpe (ACIS_00187).
Step 5: D-Ribulose 5-phosphate <=> D-Ribose 5-phosphate. D-Ribose 5-phosphate <=> D-Ribulose 5-phosphate (R01056, EC 5.3.1.6). Catalysed by ribose 5-phosphate isomerase B: rpiB (ACIS_00742).

[Reaction sequence 2]
Step 1: (S)-Malate <=> Pyruvate + CO2. (S)-Malate + NADP+ <=> Pyruvate + CO2 + NADPH + H+ (R00216, EC 1.1.1.40). Catalysed by malate dehydrogenase (oxaloacetate-decarboxylating)(NADP+): maeB (ACIS_00022).
Step 2: Pyruvate <=> Phosphoenolpyruvate. ATP + Pyruvate + Orthophosphate <=> AMP + Phosphoenolpyruvate + Diphosphate (R00206, EC 2.7.9.1). Catalysed by pyruvate, orthophosphate dikinase: ppdK (ACIS_01086).

[Reaction sequence 3 (genes listed for only part of it)]
Step 1: CO2 + D-Ribulose 1,5-bisphosphate <=> 3-Phospho-D-glycerate. Reaction R00024. No gene is listed for this step.
Step 2: 3-Phospho-D-glycerate <=> 3-Phospho-D-glyceroyl phosphate. ATP + 3-Phospho-D-glycerate <=> ADP + 3-Phospho-D-glyceroyl phosphate (R01512, EC 2.7.2.3). Catalysed by phosphoglycerate kinase: pgk (ACIS_00081).
Step 3: 3-Phospho-D-glyceroyl phosphate <=> D-Glyceraldehyde 3-phosphate. D-Glyceraldehyde 3-phosphate + Orthophosphate + NAD+ <=> 3-Phospho-D-glyceroyl phosphate + NADH + H+ (R01061, EC 1.2.1.12). Catalysed by glyceraldehyde 3-phosphate dehydrogenase (phosphorylating): gap (ACIS_00119).
Step 4: D-Glyceraldehyde 3-phosphate <=> Glycerone phosphate (R01015, EC 5.3.1.1). Catalysed by triosephosphate isomerase (TIM): tpiA (ACIS_00750).
Step 5: D-Glyceraldehyde 3-phosphate + Glycerone phosphate <=> D-Fructose 1,6-bisphosphate. D-Fructose 1,6-bisphosphate <=> Glycerone phosphate + D-Glyceraldehyde 3-phosphate (R01068, EC 4.1.2.13). Catalysed by fructose-bisphosphate aldolase, class I: fbaB (ACIS_00202).
Step 6: D-Fructose 1,6-bisphosphate <=> D-Fructose 6-phosphate. D-Fructose 1,6-bisphosphate + H2O <=> D-Fructose 6-phosphate + Orthophosphate (R00762, EC 3.1.3.11). Catalysed by fructose-1,6-bisphosphatase II: glpX (ACIS_00374).
Step 7: D-Fructose 6-phosphate + D-Glyceraldehyde 3-phosphate <=> D-Erythrose 4-phosphate + D-Xylulose 5-phosphate. Reaction R01067 (tktA), as in step 1 of reaction sequence 1.
Step 8: D-Erythrose 4-phosphate + Glycerone phosphate <=> Sedoheptulose 1,7-bisphosphate. Sedoheptulose 1,7-bisphosphate <=> Glycerone phosphate + D-Erythrose 4-phosphate (R01829, EC 4.1.2.13). Catalysed by fructose-bisphosphate aldolase, class I: fbaB.
Step 9: From the product of step 7: D-Erythrose 4-phosphate + D-Fructose 6-phosphate <=> Sedoheptulose 7-phosphate + D-Glyceraldehyde 3-phosphate. Reaction R08575 (ACIS_00641), as in step 2 of reaction sequence 1.
Step 10: From the product of step 8: Sedoheptulose 1,7-bisphosphate <=> Sedoheptulose 7-phosphate. Reaction R01845. No gene is listed for this step.
Step 11: Sedoheptulose 7-phosphate + D-Glyceraldehyde 3-phosphate <=> D-Ribose 5-phosphate + D-Xylulose 5-phosphate. Reaction R01641 (tktA), as in step 3 of reaction sequence 1.
Step 12: D-Ribose 5-phosphate <=> D-Ribulose 5-phosphate. Reaction R01056 (rpiB), as in step 5 of reaction sequence 1.
Step 13: From the product of step 11: D-Xylulose 5-phosphate <=> D-Ribulose 5-phosphate. Reaction R01529 (rpe), as in step 4 of reaction sequence 1.
Step 14: D-Ribulose 5-phosphate <=> D-Ribulose 1,5-bisphosphate. Reaction R01523. No gene is listed for this step.

[Reaction sequence 4 (genes listed for only part of it)]
Step 1: Acetyl-CoA <=> Pyruvate. Reaction R01196 or R10866. No gene is listed for this step.
Step 2: Pyruvate <=> Phosphoenolpyruvate. Reaction R00206 (ppdK), as in step 2 of reaction sequence 2.
Step 3: Phosphoenolpyruvate <=> Oxaloacetate. Reaction R00345. No gene is listed for this step.
Step 4: Oxaloacetate <=> (S)-Malate. (S)-Malate + NAD+ <=> Oxaloacetate + NADH + H+ (R00342, EC 1.1.1.37). Catalysed by malate dehydrogenase: mdh (ACIS_00745).
Step 5: (S)-Malate <=> Fumarate. (S)-Malate <=> Fumarate + H2O (R01082, EC 4.2.1.2). Catalysed by fumarate hydratase, class II: fumC (ACIS_00402).
Step 6: Fumarate <=> Succinate. Quinone + Succinate <=> Hydroquinone + Fumarate (R02164, EC 1.3.5.1). Catalysed by succinate dehydrogenase flavoprotein subunit: sdhA (ACIS_01108); succinate dehydrogenase iron-sulfur subunit: sdhB (ACIS_01107); succinate dehydrogenase cytochrome b subunit: sdhC (ACIS_01005); succinate dehydrogenase membrane anchor subunit: sdhD (ACIS_01004).
Step 7: Succinate <=> Succinyl-CoA. ATP + Succinate + CoA <=> ADP + Orthophosphate + Succinyl-CoA (R00405, EC 6.2.1.5). Catalysed by succinyl-CoA synthetase alpha subunit: sucD (ACIS_01062); succinyl-CoA synthetase beta subunit: sucC (ACIS_01060).
Step 8: Succinyl-CoA <=> 2-Oxoglutarate. Reaction R01197. No gene is listed for this step.
Step 9: 2-Oxoglutarate <=> Isocitrate. Isocitrate + NADP+ <=> 2-Oxoglutarate + CO2 + NADPH + H+ (R00267, EC 1.1.1.42). Catalysed by isocitrate dehydrogenase: icd (ACIS_00241).
Step 10: Isocitrate <=> cis-Aconitate. Isocitrate <=> cis-Aconitate + H2O (R01900, EC 4.2.1.3). Catalysed by aconitate hydratase: acnA (ACIS_00321).
Step 11: cis-Aconitate <=> Citrate. Citrate <=> cis-Aconitate + H2O (R01325, EC 4.2.1.3). Catalysed by aconitate hydratase: acnA.
Step 12: Citrate <=> (3S)-Citryl-CoA. Reaction R01322. No gene is listed for this step.
Step 13: (3S)-Citryl-CoA <=> Oxaloacetate + Acetyl-CoA. Reaction R00354. No gene is listed for this step.

[Further reactions]
- Propanoyl-CoA <=> (S)-Methylmalonyl-CoA. ATP + Propanoyl-CoA + HCO3- <=> ADP + Orthophosphate + (S)-Methylmalonyl-CoA (R01859, EC 6.4.1.3). Catalysed by propionyl-CoA carboxylase alpha subunit: pccA (ACIS_00511); propionyl-CoA carboxylase beta subunit: pccB (ACIS_00562).
- Oxaloacetate + Acetyl-CoA <=> Citrate. Citrate + CoA <=> Acetyl-CoA + H2O + Oxaloacetate (R00351, EC 2.3.3.1). Catalysed by citrate synthase: gltA (ACIS_00209).
- Isocitrate <=> Oxalosuccinate. Isocitrate + NADP+ <=> Oxalosuccinate + NADPH + H+ (R01899, EC 1.1.1.42). Catalysed by isocitrate dehydrogenase: icd.
- Oxalosuccinate <=> 2-Oxoglutarate. Oxalosuccinate <=> 2-Oxoglutarate + CO2 (R00268, EC 1.1.1.42). Catalysed by isocitrate dehydrogenase: icd.
- Glycine <=> L-Serine. 5,10-Methylenetetrahydrofolate + Glycine + H2O <=> Tetrahydrofolate + L-Serine (R00945, EC 2.1.2.1). Catalysed by glycine hydroxymethyltransferase: glyA (ACIS_01111).
- 2-Phospho-D-glycerate <=> Phosphoenolpyruvate. 2-Phospho-D-glycerate <=> Phosphoenolpyruvate + H2O (R00658, EC 4.2.1.11). Catalysed by enolase 1/2/3: eno (ACIS_00715).
- 10-Formyltetrahydrofolate <=> 5,10-Methenyltetrahydrofolate. 5,10-Methenyltetrahydrofolate + H2O <=> 10-Formyltetrahydrofolate + H+ (R01655, EC 3.5.4.9). Catalysed by methylenetetrahydrofolate dehydrogenase (NADP+) / methenyltetrahydrofolate cyclohydrolase: folD (ACIS_01098).
- 5,10-Methenyltetrahydrofolate <=> 5,10-Methylenetetrahydrofolate. 5,10-Methylenetetrahydrofolate + NADP+ <=> 5,10-Methenyltetrahydrofolate + NADPH (R01220, EC 1.5.1.5). Catalysed by methylenetetrahydrofolate dehydrogenase (NADP+) / methenyltetrahydrofolate cyclohydrolase: folD.
- (2R)-3-Sulfolactate <=> 3-Sulfopyruvate. (2R)-3-Sulfolactate + NAD+ <=> 3-Sulfopyruvate + NADH + H+ (R07136, EC 1.1.1.37). Catalysed by malate dehydrogenase: mdh.
- L-Aspartate <=> 4-Phospho-L-aspartate. ATP + L-Aspartate <=> ADP + 4-Phospho-L-aspartate (R00480, EC 2.7.2.4). Catalysed by aspartate kinase: ACIS_00346.
- 4-Phospho-L-aspartate <=> L-Aspartate 4-semialdehyde. L-Aspartate 4-semialdehyde + Orthophosphate + NADP+ <=> 4-Phospho-L-aspartate + NADPH + H+ (R02291, EC 1.2.1.11). Catalysed by aspartate-semialdehyde dehydrogenase: asd (ACIS_00124).
- (Z)-But-2-ene-1,2,3-tricarboxylate <=> (2S,3R)-3-Hydroxybutane-1,2,3-tricarboxylate. (2S,3R)-3-Hydroxybutane-1,2,3-tricarboxylate <=> (Z)-But-2-ene-1,2,3-tricarboxylate + H2O (R04425, EC 4.2.1.99). Catalysed by aconitate hydratase A / 2-methylisocitrate dehydratase: acnA.
- Pyruvate <=> Acetyl-CoA. Pyruvate + CoA + NAD+ <=> Acetyl-CoA + CO2 + NADH + H+ (R00209, EC 1.2.1.104). Catalysed by pyruvate dehydrogenase E1 component subunit alpha: pdhA (ACIS_01167); pyruvate dehydrogenase E1 component subunit beta: pdhB (ACIS_01197); dihydrolipoyl dehydrogenase: lpdA (ACIS_00543), pdhD (ACIS_01074); pyruvate dehydrogenase E2 component (dihydrolipoyllysine-residue acetyltransferase): pdhC (ACIS_00204).
- L-Glutamate <=> 2-Oxoglutarate. L-Glutamate + NAD+ + H2O <=> 2-Oxoglutarate + Ammonia + NADH + H+ (R00243, EC 1.4.1.2). Catalysed by glutamate dehydrogenase: gdh (ACIS_00825).
- 2-Oxoglutarate <=> Succinyl-CoA. 2-Oxoglutarate + CoA + NAD+ <=> Succinyl-CoA + CO2 + NADH + H+ (R08549, EC 1.2.1.105). Catalysed by 2-oxoglutarate dehydrogenase E1 component: sucA (ACIS_00895); dihydrolipoyl dehydrogenase: lpdA, pdhD; 2-oxoglutarate dehydrogenase E2 component (dihydrolipoamide succinyltransferase): ACIS_00275.
- L-Glutamate <=> L-Glutamyl-tRNA(Glu). tRNA(Glu) + L-Glutamate + ATP <=> L-Glutamyl-tRNA(Glu) + Diphosphate + AMP (R05578, EC 6.1.1.17). Catalysed by glutamyl-tRNA synthetase: gltX (ACIS_00054), gltX (ACIS_00560).
- 5-Aminolevulinate <=> Porphobilinogen. 2 5-Aminolevulinate <=> Porphobilinogen + 2 H2O (R00036, EC 4.2.1.24). Catalysed by porphobilinogen synthase: hemB (ACIS_00880).
- Porphobilinogen <=> Hydroxymethylbilane. 4 Porphobilinogen + H2O <=> Hydroxymethylbilane + 4 Ammonia (R00084, EC 2.5.1.61). Catalysed by hydroxymethylbilane synthase: hemC (ACIS_00620).
- Hydroxymethylbilane <=> Uroporphyrinogen III. Hydroxymethylbilane <=> Uroporphyrinogen III + H2O (R03165, EC 4.2.1.75). Catalysed by uroporphyrinogen-III synthase: hemD (ACIS_00505).
- D-Ribose 5-phosphate <=> 5-Phospho-alpha-D-ribose 1-diphosphate. ATP + D-Ribose 5-phosphate <=> AMP + 5-Phospho-alpha-D-ribose 1-diphosphate (R01049, EC 2.7.6.1). Catalysed by ribose-phosphate pyrophosphokinase: prsA (ACIS_00323).
- L-Serine <=> 5,10-Methylenetetrahydromethanopterin. L-Serine + 5,6,7,8-Tetrahydromethanopterin <=> 5,10-Methylenetetrahydromethanopterin + Glycine + H2O (R09099, EC 2.1.2.1). Catalysed by glycine hydroxymethyltransferase: glyA.
- 2-Phospho-D-glycerate <=> 3-Phospho-D-glycerate (R01518, EC 5.4.2.12). Catalysed by 2,3-bisphosphoglycerate-independent phosphoglycerate mutase: gpmI (ACIS_00539).
- 4-Hydroxybenzoate <=> Phenol. 4-Hydroxybenzoate <=> Phenol + CO2 (R01238, EC 4.1.1.61). Catalysed by flavin prenyltransferase: ubiX (ACIS_00660).
- L-Aspartate 4-semialdehyde <=> (2S,4S)-4-Hydroxy-2,3,4,5-tetrahydrodipicolinate. L-Aspartate 4-semialdehyde + Pyruvate <=> (2S,4S)-4-Hydroxy-2,3,4,5-tetrahydrodipicolinate + H2O (R10147, EC 4.3.3.7). Catalysed by 4-hydroxy-tetrahydrodipicolinate synthase: dapA (ACIS_00892).
- Ammonia <=> L-Glutamine. ATP + L-Glutamate + Ammonia <=> ADP + Orthophosphate + L-Glutamine (R00253, EC 6.3.1.2). Catalysed by glutamine synthetase: glnA (ACIS_00194), glnA (ACIS_01066).
- D-Fructose 1-phosphate <=> Glycerone phosphate. D-Fructose 1-phosphate <=> Glycerone phosphate + D-Glyceraldehyde (R02568, EC 4.1.2.13). Catalysed by fructose-bisphosphate aldolase, class I: fbaB.
- Pyridoxamine <=> Pyridoxal. Pyridoxamine + H2O + Oxygen <=> Pyridoxal + Ammonia + Hydrogen peroxide (R01710, EC 1.4.3.5). Catalysed by pyridoxamine 5'-phosphate oxidase: pdhX (ACIS_01013).
- Pyridoxine <=> Pyridoxal. Pyridoxine + Oxygen <=> Pyridoxal + Hydrogen peroxide (R01711, EC 1.4.3.5). Catalysed by pyridoxamine 5'-phosphate oxidase: pdhX.
- N-Succinyl-LL-2,6-diaminoheptanedioate <=> LL-2,6-Diaminoheptanedioate. N-Succinyl-LL-2,6-diaminoheptanedioate + H2O <=> Succinate + LL-2,6-Diaminoheptanedioate (R02734, EC 3.5.1.18). Catalysed by succinyl-diaminopimelate desuccinylase: dapE (ACIS_01192).
- LL-2,6-Diaminoheptanedioate <=> meso-2,6-Diaminoheptanedioate (R02735, EC 5.1.1.7). Catalysed by diaminopimelate epimerase: dapF (ACIS_00084).
- D-Allose 6-phosphate <=> D-Allulose 6-phosphate (R09030, EC 5.3.1.6). Catalysed by ribose 5-phosphate isomerase B: rpiB.
- 2,3,4,5-Tetrahydrodipicolinate <=> (2S,4S)-4-Hydroxy-2,3,4,5-tetrahydrodipicolinate. 2,3,4,5-Tetrahydrodipicolinate + NAD+ + H2O <=> (2S,4S)-4-Hydroxy-2,3,4,5-tetrahydrodipicolinate + NADH + H+ (R04198, EC 1.17.1.8). Catalysed by 4-hydroxy-tetrahydrodipicolinate reductase: dapB (ACIS_00468).
- 2,3,4,5-Tetrahydrodipicolinate <=> (2S,4S)-4-Hydroxy-2,3,4,5-tetrahydrodipicolinate. 2,3,4,5-Tetrahydrodipicolinate + NADP+ + H2O <=> (2S,4S)-4-Hydroxy-2,3,4,5-tetrahydrodipicolinate + NADPH + H+ (R04199, EC 1.17.1.8). Catalysed by 4-hydroxy-tetrahydrodipicolinate reductase: dapB.
- 2,3,4,5-Tetrahydrodipicolinate <=> N-Succinyl-2-L-amino-6-oxoheptanedioate. Succinyl-CoA + 2,3,4,5-Tetrahydrodipicolinate + H2O <=> CoA + N-Succinyl-2-L-amino-6-oxoheptanedioate (R04365, EC 2.3.1.117). Catalysed by 2,3,4,5-tetrahydropyridine-2,6-dicarboxylate N-succinyltransferase: dapD (ACIS_00078).
- N-Succinyl-LL-2,6-diaminoheptanedioate <=> N-Succinyl-2-L-amino-6-oxoheptanedioate. N-Succinyl-LL-2,6-diaminoheptanedioate + 2-Oxoglutarate <=> N-Succinyl-2-L-amino-6-oxoheptanedioate + L-Glutamate (R04475, EC 2.6.1.17). Catalysed by acetylornithine/N-succinyldiaminopimelate aminotransferase: argD (ACIS_00974).

The pathway described above: Microbial metabolism in diverse environments - Anaplasma centrale
KEGG pathway acn01120
Class: Pathway map

[Modules complete in this genome]
- Pentose phosphate pathway, non-oxidative phase, fructose-6P => ribose-5P (M00007)
- CAM (Crassulacean acid metabolism), light (M00169)

[Related pathways]
- Glycolysis / Gluconeogenesis; Citrate cycle (TCA cycle); Pentose phosphate pathway; Fructose and mannose metabolism; Purine metabolism; Glycine, serine and threonine metabolism; Lysine biosynthesis; Lysine degradation; Inositol phosphate metabolism; Pyruvate metabolism; Glyoxylate and dicarboxylate metabolism; Methane metabolism; Carbon fixation by Calvin cycle; Other carbon fixation pathways; Vitamin B6 metabolism; Nicotinate and nicotinamide metabolism; Nitrogen metabolism
